Results_151015_negative_control_0.25_iMM904_NADcorrected_1127_FTHFLm_g_m_n_c (tlawrence3/Tasmanian-Devil): genome-scale metabolic model of Saccharomyces cerevisiae S288C
File Results_151015_negative_control_0.25_iMM904_NADcorrected_1127_FTHFLm_g_m_n_c.mat in the GitHub repository tlawrence3/Tasmanian-Devil.
iMM904_NADcorrected_1127_FTHFLm_g_m_n_c

The model has 614 reactions, 453 metabolites and 371 genes. Metabolites by compartment: cytosol 249, extracellular space 108, mitochondrion 78, peroxisome 7, endoplasmic reticulum 5, nucleus 3, vacuole 3.
The model file names no subsystems; reactions are grouped by the subsystem or pathway that their identifiers have in BiGG, VMH, KEGG or MetaCyc, so a group may be only a fragment of its pathway.

Subsystems (reactions, genes):
- Exchange and demand reactions: 108, 0
- Transport, extracellular: 81, 50
- Nucleotide Salvage Pathway: 51, 21
- Transport, Mitochondrial: 48, 4
- Cofactor and Prosthetic Group Biosynthesis: 27, 20
- Alternate Carbon Metabolism: 22, 39
- Transport: 22, 21
- Complex Alcohol Metabolism: 20, 14
- Reactions with no subsystem: 15, 19
- Folate Metabolism: 14, 10
- Glycolysis / Gluconeogenesis: 14, 29
- Pyruvate metabolism: 12, 18
- Histidine metabolism: 10, 12
- Quinone Biosynthesis: 9, 9
- Sterol Metabolism: 9, 8
- Tyrosine, Tryptophan, and Phenylalanine Metabolism: 8, 7
- Purine and Pyrimidine Biosynthesis: 7, 12
- Sterol Biosynthesis: 7, 5
- Glutamate metabolism: 6, 7
- Pentose phosphate pathway: 6, 7
- Glycine, serine and threonine metabolism: 6, 5
- Cysteine Metabolism: 5, 7
- Methionine Metabolism: 5, 6
- Transport, Peroxisomal: 5, 0
- Valine, leucine, and isoleucine metabolism: 5, 5
- Glycine and Serine Metabolism: 4, 8
- Alanine and Aspartate Metabolism: 4, 6
- Transport, Nuclear: 4, 0
- Transport, Endoplasmic Reticular: 4, 0
- Fatty Acid Metabolism: 4, 4
- Fatty acid elongation: 4, 4
- Galactose metabolism: 4, 5
- Nucleotides: 3, 3
- Heme Biosynthesis: 3, 2
- Cholesterol metabolism: 3, 4
- Transport, Vacuolar: 3, 0
- Methylglyoxal Metabolism: 3, 2
- Fructose and mannose metabolism: 3, 3
- Thiamine metabolism: 3, 1
- Starch and sucrose metabolism: 2, 4
- Aminosugars metabolism: 2, 2
- Nitrogen metabolism: 2, 1
- Pentose and glucuronate interconversions: 2, 2
- Butanoate metabolism: 2, 1
- Glycoprotein Metabolism: 2, 7
- Glycerolipid metabolism: 2, 2
- NAD Biosynthesis: 2, 3
- Phospholipid Biosynthesis: 2, 5
- Propanoate metabolism: 1, 0
- Transport of unknown mechanism: 1, 0
- Riboflavin metabolism: 1, 2
- Urea cycle/amino group metabolism: 1, 1
- Asparagine metabolism: 1, 4
- Steroid biosynthesis: 1, 1
- Citric Acid Cycle: 1, 2
- Fatty Acid Degradation: 1, 3
- Methane metabolism: 1, 3
- Glycerophospholipid metabolism: 1, 1
- Cell Envelope Biosynthesis: 1, 3
- Terpenoid backbone biosynthesis: 1, 0
- Glutathione metabolism: 1, 5
- --: 1, 0
- Anaplerotic Reactions: 1, 2
- Purine metabolism: 1, 1
- Arginine and proline metabolism: 1, 1
- TCA cycle: 1, 2
- D-Alanine metabolism: 1, 0
- Methionine and cysteine metabolism: 1, 0
- Cofactor and Prosthetic Group Metabolism: 1, 3
- Glycine, serine, alanine, and threonine metabolism: 1, 1
- Threonine and Lysine Metabolism: 1, 1
- Oxidative Phosphorylation: 1, 3
- Xylose Metabolism: 1, 1

Biomass reaction R_biomass_published: 1.1348 1 3 beta D Glucan [cytosol] + 0.4588 L_Alanine [cytosol] + 1.3076 AMP [cytosol] + 0.1607 L_Arginine [cytosol] + 0.1017 L_Asparagine [cytosol] + 0.2975 L_Aspartate [cytosol] + 1e-06 cAMP [cytosol] + 1e-06 Chitin monomer [cytosol] + 0.0471 CMP [cytosol] + 1e-06 Coenzyme_A [cytosol] + 0.0066 L_Cysteine [cytosol] + 0.0036 dTMP [cytosol] + 0.0007 Ergosterol [cytosol] + 1e-06 Flavin adenine dinucleotide oxidized [cytosol] + 0.1054 L_Glutamine [cytosol] + 0.3018 L_Glutamate [cytosol] + 0.2904 Glycine [cytosol] + 0.5185 Glycogen [cytosol] + 0.0484 GMP [cytosol] + 1e-06 Reduced_glutathione [cytosol] + 0.0663 L_Histidine [cytosol] + 0.1927 L_Isoleucine [cytosol] + 0.2964 L_Leucine [cytosol] + 0.2862 L_Lysine [cytosol] + 0.8079 Mannan [cytosol] + 0.0507 L_Methionine [cytosol] + 1e-06 Nicotinamide adenine dinucleotide [cytosol] + 0.1339 L_Phenylalanine [cytosol] + 1e-06 Protoheme [mitochondrion] + 0.1647 L_Proline [cytosol] + 1e-06 Ubiquinone_6 [mitochondrion] + 0.00099 Riboflavin [cytosol] + 0.1854 L_Serine [cytosol] + 1e-06 5 6 7 8 Tetrahydrofolate [cytosol] + 1e-06 Thiamin_triphosphate [cytosol] + 0.1914 L_Threonine [cytosol] + 0.0234 Trehalose [cytosol] + 0.0284 L_Tryptophan [cytosol] + 0.102 L_Tyrosine [cytosol] + 0.0599 UMP [cytosol] + 0.2646 L_Valine [cytosol] + 0.0015 zymosterol [cytosol] =>